One subsystem of il1_transposed_filled_constrained (YahyaFarooqi/AntiGEM), a genome-scale metabolic model of Bacillus subtilis subsp. subtilis str. 168: 8 reactions and 10 genes.
The model file names no subsystems; reactions are grouped by the subsystem or pathway that their identifiers have in BiGG, VMH, KEGG or MetaCyc, so a group may be only a fragment of its pathway.

1. Alkaline phosphatase  Dihydroneopterin, EC 3.1.3.1
   2-Amino-4-hydroxy-6-(erythro-1,2,3-trihydroxypropyl)dihydropteridine triphosphate + 3 H2O → Dihydroneopterin + 2 H+ + 3 Phosphate  (cytosol)
   Genes: phoA [BSU09410] or phoB [BSU05740]

2. Glycolaldehyde dehydrogenase, EC 1.2.1.21
   Glycolaldehyde + H2O + Nicotinamide adenine dinucleotide → Glycolate + 2 H+ + Nicotinamide adenine dinucleotide - reduced  (cytosol)
   Genes: aldY [BSU38830] or aldX [BSU39860] or dhaS [BSU19310]

3. 2-amino-4-hydroxy-6-hydroxymethyldihydropteridine diphosphokinase
   2 Amino 4 hydroxy 6 hydroxymethyl 7 8 dihydropteridine + ATP → 2 Amino 4 hydroxy 6 hydroxymethyl 7 8 dihydropteridine diphosphate + AMP + H+  (cytosol)
   Genes: folK [BSU00790]

4. Dihydropteroate synthase, EC 2.5.1.15
   2 Amino 4 hydroxy 6 hydroxymethyl 7 8 dihydropteridine diphosphate + 4-Aminobenzoate → Dihydropteroate + Diphosphate  (cytosol)
   Genes: folP [BSU00770]

5. Methylenetetrahydrofolate dehydrogenase (NADP), EC 1.5.1.5
   5,10-Methylenetetrahydrofolate + Nicotinamide adenine dinucleotide phosphate ⇌ 5,10-Methenyltetrahydrofolate + Nicotinamide adenine dinucleotide phosphate - reduced  (cytosol)
   Genes: folD [BSU24310]

6. Methenyltetrahydrofolate cyclohydrolase, EC 3.5.4.9, 1.5.1.15
   H2O + 5,10-Methenyltetrahydrofolate ⇌ 10-Formyltetrahydrofolate + H+  (cytosol)
   Genes: folD [BSU24310]

7. Formyltetrahydrofolate deformylase, EC 3.5.1.10
   10-Formyltetrahydrofolate + H2O → Formate + H+ + 5,6,7,8-Tetrahydrofolate  (cytosol)
   Genes: purU [BSU13110]

8. 5 10 methylenetetrahydrofolatereductase  NADPH, EC 1.5.1.20
   2 H+ + 5,10-Methylenetetrahydrofolate + Nicotinamide adenine dinucleotide phosphate - reduced → 5-Methyltetrahydrofolate + Nicotinamide adenine dinucleotide phosphate  (cytosol)
   Genes: samT [BSU11010]

Subsystem: Folate Metabolism